Lactobacillus delbrueckii subsp. delbrueckii strain TUA4408L (Tjmoutinho/Lactobacillus): Atrazine degradation
Organism: Lactobacillus delbrueckii subsp. delbrueckii
4 reactions and 3 genes.
The model file names no subsystems; reactions are grouped by the subsystem or pathway that their identifiers have in BiGG, VMH, KEGG or MetaCyc, so a group may be only a fragment of its pathway.

1. rxn04779, EC 3.5.4.-
   H2O + H+ + Cyromazine <-> NH3 + N-Cyclopropylammeline  (cytosol)
   Genes: 83684_._7_._peg_._1381

2. rxn04780, EC 3.5.4.-
   H2O + H+ + N-Cyclopropylammeline <-> NH3 + N-Cyclopropylammelide  (cytosol)
   Genes: 83684_._7_._peg_._1381

3. rxn04781, EC 3.5.4.-
   H2O + H+ + N-Cyclopropylammelide <-> Cyanuric acid + Cyclopropylamine  (cytosol)
   Genes: 83684_._7_._peg_._1381

4. biuret amidohydrolase, EC 3.5.1.84
   H2O + Biuret <-> NH3 + Allophanate  (cytosol)
   Genes: 83684_._7_._peg_._1168 or 83684_._7_._peg_._1780